A KEGG organism pathway
Organism: Dendrobium catenatum (Eukaryotes > Plants > Monocots > Orchid family) (part 3 of 5)
Derived from the reference map by orthology, which does not show that the pathway is active here.

## Reaction sequence 37
(4) New starting compound: L-Aspartate <=> beta-Alanine. L-Aspartate <=> beta-Alanine + CO2 (R00489, EC 4.1.1.15). Catalysed by glutamate decarboxylase: 110096079, 110109915, 110111573.
(5) (R)-Pantoate + beta-Alanine <=> Pantothenate. ATP + (R)-Pantoate + beta-Alanine <=> AMP + Diphosphate + Pantothenate (R02473, EC 6.3.2.1). Catalysed by pantoate--beta-alanine ligase: 110100502.

## Reaction sequence 38 (genes listed for only part of it)
(1) D-Glucose 1-phosphate <=> ADP-glucose. ATP + D-Glucose 1-phosphate <=> Diphosphate + ADP-glucose (R00948, EC 2.7.7.27). Catalysed by glucose-1-phosphate adenylyltransferase: 110091967, 110105206, 110112231.
(2) ADP-glucose <=> Amylose. ADP-glucose + Amylose <=> ADP + Amylose (R02421, EC 2.4.1.21, 2.4.1.242). Catalysed by starch synthase: 110098702, 110099293, 110101108, 110108623, 110114545; granule-bound starch synthase: 110099111.
(3) Amylose <=> Starch (R02110, EC 2.4.1.18). Catalysed by 1,4-alpha-glucan branching enzyme: 110105817, 110108062, 110114933.
(4) Starch <=> Maltodextrin. Starch + n H2O <=> (n+1) Maltodextrin (R11261, EC 3.2.1.68). Catalysed by isoamylase: 110112664, 110113494, 110116694.
(5) Maltodextrin <=> 1-alpha-D-[(1->4)-alpha-D-Glucosyl](n-1)-alpha-D-glucopyranoside. Reaction R01824. No gene is listed for this step.
(6) 1-alpha-D-[(1->4)-alpha-D-Glucosyl](n-1)-alpha-D-glucopyranoside <=> alpha,alpha-Trehalose. Reaction R11256. No gene is listed for this step.

## Reaction sequence 39 (genes listed for only part of it)
(1) L-Methionine <=> S-Adenosyl-L-methionine. Reaction R00177 (110095950, 110099186, 110115448), as in step 1 of reaction sequence 27.
(2) S-Adenosyl-L-methionine <=> Nicotianamine. 3 S-Adenosyl-L-methionine <=> 3 5'-Methylthioadenosine + Nicotianamine (R00075, EC 2.5.1.43). Catalysed by nicotianamine synthase: 110105313.
(3) Nicotianamine <=> 3''-Deamino-3''-oxonicotianamine. Reaction R07277. No gene is listed for this step.
(4) 3''-Deamino-3''-oxonicotianamine <=> 2'-Deoxymugineic acid. 2'-Deoxymugineic acid + NAD+ <=> 3''-Deamino-3''-oxonicotianamine + NADH + H+ (R07141, EC 1.1.1.285). Catalysed by 3''-deamino-3''-oxonicotianamine reductase: 110109546, 110109549. Alternatively: 2'-Deoxymugineic acid + NADP+ <=> 3''-Deamino-3''-oxonicotianamine + NADPH + H+ (R07142, EC 1.1.1.285). Catalysed by 3''-deamino-3''-oxonicotianamine reductase: 110109546, 110109549.
(5) 2'-Deoxymugineic acid <=> Mugineic acid. Reaction R07185. No gene is listed for this step.
(6) Mugineic acid <=> 3-Epihydroxymugineic acid. Reaction R07186. No gene is listed for this step.
(7) From the product of step 4: 2'-Deoxymugineic acid <=> 3-Epihydroxy-2'-deoxymugineic acid. Reaction R07187. No gene is listed for this step.
(8) 3-Epihydroxy-2'-deoxymugineic acid <=> 3-Epihydroxymugineic acid. Reaction R12826. No gene is listed for this step.

## Reaction sequence 40
(1) Chorismate <=> Prephenate. Reaction R01715 (110093101, 110102309, 110109207), as in step 1 of reaction sequence 29.
(2) Prephenate <=> Phenylpyruvate. Prephenate <=> Phenylpyruvate + H2O + CO2 (R01373, EC 4.2.1.51, 4.2.1.91). Catalysed by arogenate/prephenate dehydratase: 110092730, 110093331, 110098535, 110110711.
(3) Phenylpyruvate <=> L-Phenylalanine. L-Phenylalanine + 2-Oxoglutarate <=> Phenylpyruvate + L-Glutamate (R00694, EC 2.6.1.1, 2.6.1.5, 2.6.1.9). Catalysed by aspartate aminotransferase, chloroplastic: 110105555; tyrosine aminotransferase: 110097323, 110105401, 110109169; histidinol-phosphate aminotransferase: 110114440; aspartate aminotransferase, cytoplasmic: 110109088; aspartate aminotransferase, mitochondrial: 110096935; bifunctional aspartate aminotransferase and glutamate/aspartate-prephenate aminotransferase: 110116229.

## Reaction sequence 41 (genes listed for only part of it)
(1) L-Tryptophan <=> Tryptamine. L-Tryptophan <=> Tryptamine + CO2 (R00685, EC 4.1.1.105, 4.1.1.28). Catalysed by aromatic-L-amino-acid/L-tryptophan decarboxylase: 110099016, 110112714, 110115752.
(2) Tryptamine <=> Serotonin. Reaction R12659. No gene is listed for this step.
(3) Serotonin <=> N-Acetylserotonin. Acetyl-CoA + Serotonin <=> CoA + N-Acetylserotonin (R02911, EC 2.3.1.87). Catalysed by aralkylamine N-acetyltransferase: 110092647, 110110969.
(4) N-Acetylserotonin <=> Melatonin. S-Adenosyl-L-methionine + N-Acetylserotonin <=> S-Adenosyl-L-homocysteine + Melatonin (R03130, EC 2.1.1.4). Catalysed by caffeic acid 3-O-methyltransferase / acetylserotonin O-methyltransferase / flavone 3'-O-methyltransferase: 110098174, 110100929, 110101663, 110101682, 110108293, 110108304.

## Reaction sequence 42
(1) p-Coumaroyl-CoA <=> Isoliquiritigenin. p-Coumaroyl-CoA + 3 Malonyl-CoA + NADPH + H+ <=> Isoliquiritigenin + 4 CoA + 3 CO2 + NADP+ + H2O (R06568, EC 2.3.1.170). Catalysed by chalcone synthase: 110093469, 110105072, 110105073, 110105791, 110107833, 110113809, 110115249, 110115253.
(2) Isoliquiritigenin <=> Liquiritigenin (R06556, EC 5.5.1.6). Catalysed by chalcone isomerase: 110099164, 110101536, 110108986.

## Further reactions
  trans,trans-Farnesyl diphosphate <=> Presqualene diphosphate. 2 trans,trans-Farnesyl diphosphate <=> Diphosphate + Presqualene diphosphate (R00702, EC 2.5.1.21). Catalysed by farnesyl-diphosphate farnesyltransferase: 110113711, 110115088.
  Presqualene diphosphate <=> Squalene. Presqualene diphosphate + NADPH + H+ <=> Diphosphate + Squalene + NADP+ (R02872, EC 2.5.1.21). Catalysed by farnesyl-diphosphate farnesyltransferase: 110113711, 110115088.
  Squalene <=> (S)-2,3-Epoxysqualene. Squalene + Oxygen + [Reduced NADPH---hemoprotein reductase] <=> (S)-2,3-Epoxysqualene + [Oxidized NADPH---hemoprotein reductase] + H2O (R02874, EC 1.14.14.17). Catalysed by squalene monooxygenase: 110095241, 110115472.
  Lanosterol <=> 4,4-Dimethyl-5alpha-cholesta-8,14,24-trien-3beta-ol. Lanosterol + 3 [Reduced NADPH---hemoprotein reductase] + 3 Oxygen <=> 4,4-Dimethyl-5alpha-cholesta-8,14,24-trien-3beta-ol + Formate + 3 [Oxidized NADPH---hemoprotein reductase] + 4 H2O (R05640, EC 1.14.14.154). Catalysed by sterol 14alpha-demethylase: 110107398.
  4,4-Dimethyl-5alpha-cholesta-8,14,24-trien-3beta-ol <=> 14-Demethyllanosterol. 14-Demethyllanosterol + NADP+ <=> 4,4-Dimethyl-5alpha-cholesta-8,14,24-trien-3beta-ol + NADPH + H+ (R05639, EC 1.3.1.70). Catalysed by Delta14-sterol reductase: 110112609.
  Zymosterol <=> Fecosterol. S-Adenosyl-L-methionine + Zymosterol <=> S-Adenosyl-L-homocysteine + Fecosterol (R04427, EC 2.1.1.41). Catalysed by sterol 24-C-methyltransferase: 110109799, 110110369, 110116065.
  Vindoline + Catharanthine <=> 3',4'-Anhydrovinblastine (R05858). Catalysed by peroxidase PRX1: 110107460.
  Isopentenyl phosphate <=> Isopentenyl diphosphate. ATP + Isopentenyl phosphate <=> ADP + Isopentenyl diphosphate (R10093, EC 2.7.4.26). Catalysed by isopentenyl phosphate kinase: 110099259, 110099419.
  (+)-Pinoresinol <=> Lariciresinol. Lariciresinol + NADP+ <=> (+)-Pinoresinol + NADPH + H+ (R10225, EC 1.23.1.1). Catalysed by pinoresinol/lariciresinol reductase: 110113106, 110116470.
  Lariciresinol <=> Secoisolariciresinol. Secoisolariciresinol + NADP+ <=> Lariciresinol + NADPH + H+ (R10226, EC 1.23.1.2). Catalysed by pinoresinol/lariciresinol reductase: 110113106, 110116470.
  4-Hydroxybenzoate + all-trans-Polyprenyl diphosphate <=> 4-Hydroxy-3-polyprenylbenzoate. all-trans-Polyprenyl diphosphate + 4-Hydroxybenzoate <=> 4-Hydroxy-3-polyprenylbenzoate + Diphosphate (R05000, EC 2.5.1.39). Catalysed by 4-hydroxybenzoate polyprenyltransferase: 110108469.
  2-Methoxy-6-all-trans-polyprenyl-1,4-benzoquinol <=> 5-Methoxy-2-methyl-3-(all-trans-polyprenyl)benzene-1,4-diol. S-Adenosyl-L-methionine + 2-Methoxy-6-all-trans-polyprenyl-1,4-benzoquinol <=> S-Adenosyl-L-homocysteine + 5-Methoxy-2-methyl-3-(all-trans-polyprenyl)benzene-1,4-diol (R09737, EC 2.1.1.201). Catalysed by 2-methoxy-6-polyprenyl-1,4-benzoquinol methylase: 110093348.
  3,4-Dihydroxy-L-phenylalanine <=> 4,5-seco-Dopa. 3,4-Dihydroxy-L-phenylalanine + Oxygen <=> 4,5-seco-Dopa (R08836, EC 1.13.11.-). Catalysed by 4,5-DOPA dioxygenase extradiol: 110107164, 110107174, 110111635.
  Indoleglycerol phosphate <=> Indole. Indoleglycerol phosphate <=> Indole + D-Glyceraldehyde 3-phosphate (R02340, EC 4.2.1.20). Catalysed by tryptophan synthase alpha chain: 110109238, 110110479; tryptophan synthase beta chain: 110114400.
  Canthaxanthin <=> Phoenicoxanthin. Canthaxanthin + 2 Reduced ferredoxin + H+ + Oxygen <=> Phoenicoxanthin + 2 Oxidized ferredoxin + H2O (R07568, EC 1.14.15.24). Catalysed by beta-carotene 3-hydroxylase: 110104474, 110111186.
  Phoenicoxanthin <=> Astaxanthin. Phoenicoxanthin + 2 Reduced ferredoxin + H+ + Oxygen <=> Astaxanthin + 2 Oxidized ferredoxin + H2O (R07572, EC 1.14.15.24). Catalysed by beta-carotene 3-hydroxylase: 110104474, 110111186.
  L-Arogenate <=> L-Phenylalanine. L-Arogenate <=> L-Phenylalanine + H2O + CO2 (R00691, EC 4.2.1.51, 4.2.1.91). Catalysed by arogenate/prephenate dehydratase: 110092730, 110093331, 110098535, 110110711.
  L-Glutamate + L-Cysteine => gamma-L-Glutamyl-L-cysteine. ATP + L-Glutamate + L-Cysteine <=> ADP + Orthophosphate + gamma-L-Glutamyl-L-cysteine (R00894, EC 6.3.2.2). Catalysed by glutamate---cysteine ligase: 110092179.
  beta-Sitosterol <=> Stigmasterol. beta-Sitosterol + NADPH + H+ + Oxygen <=> Stigmasterol + NADP+ + 2 H2O (R07489, EC 1.14.19.41). Catalysed by sterol 22-desaturase: 110110071.
  24-Methylenecholesterol <=> 24-epi-Campesterol. 24-Methylenecholesterol + NADPH + H+ <=> 24-epi-Campesterol + NADP+ (R11096, EC 1.3.1.-). Catalysed by Delta24-sterol reductase: 110097493, 110103862.
  24-epi-Campesterol <=> Brassicasterol. 24-epi-Campesterol + NADPH + H+ + Oxygen <=> Brassicasterol + NADP+ + 2 H2O (R11097, EC 1.14.19.41). Catalysed by sterol 22-desaturase: 110110071.
  Campest-4-en-3-one <=> 5alpha-Campestan-3-one. Campest-4-en-3-one + NADPH + H+ <=> 5alpha-Campestan-3-one + NADP+ (R07429, EC 1.3.1.22). Catalysed by steroid 5-alpha-reductase: 110103276.
  Campestanol <=> 6-Deoxocathasterone. Campestanol + Oxygen + [Reduced NADPH---hemoprotein reductase] <=> 6-Deoxocathasterone + [Oxidized NADPH---hemoprotein reductase] + H2O (R07454, EC 1.14.14.178). Catalysed by steroid 22S-hydroxylase: 110092799, 110114079, 110114986; steroid 22S-hydroxylase: 110112973.
  6-Deoxocathasterone <=> 6-Deoxoteasterone. 6-Deoxocathasterone + Oxygen <=> 6-Deoxoteasterone + H2O (R07448, EC 1.14.-.-). Catalysed by 3-epi-6-deoxocathasterone 23-monooxygenase: 110094797, 110107619.
  6-Deoxoteasterone <=> 3-Dehydro-6-deoxoteasterone. 6-Deoxoteasterone + [Reduced NADPH---hemoprotein reductase] + Oxygen <=> 3-Dehydro-6-deoxoteasterone + [Oxidized NADPH---hemoprotein reductase] + 2 H2O (R12965, EC 1.14.19.79). Catalysed by 3beta,22alpha-dihydroxysteroid 3-dehydrogenase: 110101203, 110108808.
  6-Oxocampestanol <=> Cathasterone. 6-Oxocampestanol + Oxygen + NADPH <=> Cathasterone + NADP+ + H2O (R07430, EC 1.14.13.-). Catalysed by steroid 22S-hydroxylase: 110092799, 110114079, 110114986.
  Cathasterone <=> Teasterone. Cathasterone + Oxygen + Reduced acceptor <=> Teasterone + H2O + Acceptor (R07431, EC 1.14.-.-). Catalysed by 3-epi-6-deoxocathasterone 23-monooxygenase: 110094797, 110107619.
  Typhasterol <=> Castasterone. Typhasterol + NADPH + H+ + Oxygen <=> Castasterone + NADP+ + H2O (R07470, EC 1.14.-.-). Catalysed by typhasterol/6-deoxotyphasterol 2alpha-hydroxylase: 110109120, 110109131, 110109133.
  trans,trans-Farnesyl diphosphate <=> ditrans,polycis-Polyprenyl diphosphate. trans,trans-Farnesyl diphosphate + n Isopentenyl diphosphate <=> ditrans,polycis-Polyprenyl diphosphate + n Diphosphate (R05556, EC 2.5.1.87). Catalysed by ditrans,polycis-polyprenyl diphosphate synthase: 110095726, 110104432, 110104688.
  trans,trans-Farnesyl diphosphate <=> S-Farnesyl protein. trans,trans-Farnesyl diphosphate + Protein-cysteine <=> S-Farnesyl protein + Diphosphate (R09844, EC 2.5.1.58). Catalysed by protein farnesyltransferase subunit beta: 110110010, 110110255; protein farnesyltransferase/geranylgeranyltransferase type-1 subunit alpha: 110104042.
  S-Farnesyl protein <=> Protein C-terminal S-farnesyl-L-cysteine. S-Farnesyl protein + H2O <=> Protein C-terminal S-farnesyl-L-cysteine + Peptide (R09845, EC 3.4.24.84). Catalysed by STE24 endopeptidase: 110104472; intramembrane prenyl-peptidase: 110096655.
  Protein C-terminal S-farnesyl-L-cysteine <=> Protein C-terminal S-farnesyl-L-cysteine methyl ester. S-Adenosyl-L-methionine + Protein C-terminal S-farnesyl-L-cysteine <=> S-Adenosyl-L-homocysteine + Protein C-terminal S-farnesyl-L-cysteine methyl ester (R04496, EC 2.1.1.100). Catalysed by protein-S-isoprenylcysteine O-methyltransferase: 110111382.
  Farnesylcysteine <=> 2-trans,6-trans-Farnesal. Farnesylcysteine + Oxygen + H2O <=> 2-trans,6-trans-Farnesal + L-Cysteine + Hydrogen peroxide (R09562, EC 1.8.3.5, 1.8.3.6). Catalysed by prenylcysteine oxidase / farnesylcysteine lyase: 110098590.
  Protein C-terminal S-farnesyl-L-cysteine <=> Protein C-terminal S-farnesyl-L-cysteine methyl ester. Protein C-terminal S-farnesyl-L-cysteine + Methanol <=> Protein C-terminal S-farnesyl-L-cysteine methyl ester + H2O (R09846, EC 3.1.1.-). Catalysed by prenylcysteine alpha-carboxyl methylesterase: 110115872.
  Lanosterol <=> 4,4-Dimethyl-5alpha-cholesta-8,14,24-trien-3beta-ol. Lanosterol + 6 Reduced ferredoxin + 6 H+ + 3 Oxygen <=> 4,4-Dimethyl-5alpha-cholesta-8,14,24-trien-3beta-ol + Formate + 6 Oxidized ferredoxin + 4 H2O (R12323, EC 1.14.15.36). Catalysed by sterol 14alpha-demethylase: 110107398.
  Zymosterol <=> 5alpha-Cholest-8-en-3beta-ol. Zymosterol + NADPH + H+ <=> 5alpha-Cholest-8-en-3beta-ol + NADP+ (R07498, EC 1.3.1.72). Catalysed by Delta24-sterol reductase: 110097493, 110103862.
  Acyl-carrier protein + Malonyl-CoA <=> Malonyl-[acyl-carrier protein]. Malonyl-CoA + Acyl-carrier protein <=> CoA + Malonyl-[acyl-carrier protein] (R01626, EC 2.3.1.39). Catalysed by [acyl-carrier-protein] S-malonyltransferase: 110110726.
  Acetyl-CoA + Oxaloacetate <=> Citrate. ATP + Citrate + CoA <=> ADP + Orthophosphate + Acetyl-CoA + Oxaloacetate (R00352, EC 2.3.3.8). Catalysed by ATP citrate (pro-S)-lyase: 110093524, 110101282.
  Acetyl-CoA <=> Malonyl-CoA. ATP + Acetyl-CoA + HCO3- <=> ADP + Orthophosphate + Malonyl-CoA (R00742, EC 6.4.1.2). Catalysed by acetyl-CoA carboxylase, biotin carboxylase subunit: 110105337; acetyl-CoA carboxylase carboxyl transferase subunit alpha: 110099815, 110102949; acetyl-CoA carboxylase carboxyl transferase subunit beta: accD (36482812); acetyl-CoA carboxylase biotin carboxyl carrier protein: 110096772; acetyl-CoA carboxylase / biotin carboxylase 1: 110092256.
  Acetaldehyde <=> Acetate. Acetaldehyde + NAD+ + H2O <=> Acetate + NADH + H+ (R00710, EC 1.2.1.3). Catalysed by aldehyde dehydrogenase (NAD+): 110093212, 110095358, 110104263, 110108951, 110108968, 110114830; aldehyde dehydrogenase family 7 member A1: 110096635.
  Acetate <=> Acetyl-CoA. ATP + Acetate + CoA <=> AMP + Diphosphate + Acetyl-CoA (R00235, EC 6.2.1.1). Catalysed by acetyl-CoA synthetase: 110096384; acetate/butyrate---CoA ligase: 110115861.
  Propanoyl-CoA + Acetyl-CoA <=> 2-Methylacetoacetyl-CoA. Propanoyl-CoA + Acetyl-CoA <=> CoA + 2-Methylacetoacetyl-CoA (R00927, EC 2.3.1.16). Catalysed by acetyl-CoA acyltransferase 1: 110097354, 110101665.
  cis-beta-D-Glucosyl-2-hydroxycinnamate <=> cis-2-Hydroxycinnamate. cis-beta-D-Glucosyl-2-hydroxycinnamate + H2O <=> cis-2-Hydroxycinnamate + D-Glucose (R04998, EC 3.2.1.21). Catalysed by beta-glucosidase: 110095760, 110095762, 110100144, 110107248, 110107269, 110109642, 110116159, 114578346; beta-glucosidase: 110092217, 110095267, 110095269, 110095272, 110095291.
  trans-Cinnamate <=> Cinnamoyl-CoA. ATP + trans-Cinnamate + CoA <=> AMP + Diphosphate + Cinnamoyl-CoA (R02255, EC 6.2.1.12). Catalysed by 4-coumarate--CoA ligase: 110092440, 110096296, 110097226, 110098614, 110109032, 110109033, 110109932, 110110432, 110115146, 110116024, 110116261.
  Cinnamoyl-CoA <=> p-Coumaroyl-CoA. Cinnamoyl-CoA + [Reduced NADPH---hemoprotein reductase] + Oxygen <=> p-Coumaroyl-CoA + [Oxidized NADPH---hemoprotein reductase] + H2O (R08815, EC 1.14.14.91). Catalysed by trans-cinnamate 4-monooxygenase: 110101902, 110113575.
  p-Coumaroyl-CoA <=> p-Coumaroyl quinic acid. p-Coumaroyl-CoA + Quinate <=> CoA + p-Coumaroyl quinic acid (R07432, EC 2.3.1.133). Catalysed by shikimate O-hydroxycinnamoyltransferase: 110092996, 110093394, 110093422, 110093424, 110107310, 110113109, 110113968, 110114390.
  p-Coumaroyl quinic acid <=> Chlorogenate. p-Coumaroyl quinic acid + [Reduced NADPH---hemoprotein reductase] + Oxygen <=> Chlorogenate + [Oxidized NADPH---hemoprotein reductase] + H2O (R04342, EC 1.14.14.96). Catalysed by 5-O-(4-coumaroyl)-D-quinate 3'-monooxygenase: 110101632.
  Caffeoyl-CoA <=> Chlorogenate. Caffeoyl-CoA + Quinate <=> CoA + Chlorogenate (R01945, EC 2.3.1.133). Catalysed by shikimate O-hydroxycinnamoyltransferase: 110092996, 110093394, 110093422, 110093424, 110107310, 110113109, 110113968, 110114390.
  Caffeoyl-CoA <=> Eriodictyol chalcone. Caffeoyl-CoA + 3 Malonyl-CoA <=> Eriodictyol chalcone + 4 CoA + 3 CO2 (R07988, EC 2.3.1.74). Catalysed by chalcone synthase: 110093469, 110105072, 110105073, 110105791, 110107833, 110113809, 110115249, 110115253.
  Very-long-chain acyl-CoA + Malonyl-CoA <=> Very-long-chain 3-oxoacyl-CoA. Very-long-chain acyl-CoA + Malonyl-CoA <=> Very-long-chain 3-oxoacyl-CoA + CO2 + CoA (R10825, EC 2.3.1.199). Catalysed by 3-ketoacyl-CoA synthase: 110095190, 110095943, 110097297, 110097994, 110100817, 110100882, 110102028, 110102409, 110103027, 110104210, 110105070, 110106652, 110111736, 110113540, 110113718, 110116628.
  Malonyl-CoA <=> Dodecanoyl-[acyl-carrier protein]. Malonyl-CoA + Acetyl-CoA <=> Dodecanoyl-[acyl-carrier protein] (R11671). Catalysed by 3-oxoacyl-[acyl-carrier protein] reductase: 110094345, 110096519, 110104493; enoyl-[acyl-carrier protein] reductase I: 110101270, 110111160; [acyl-carrier-protein] S-malonyltransferase: 110110726.
  4-Hydroxybenzoate + all-trans-Nonaprenyl diphosphate <=> 3-Nonaprenyl-4-hydroxybenzoate. all-trans-Nonaprenyl diphosphate + 4-Hydroxybenzoate <=> Diphosphate + 3-Nonaprenyl-4-hydroxybenzoate (R07273, EC 2.5.1.39). Catalysed by 4-hydroxybenzoate polyprenyltransferase: 110108469.
  (9Z,12Z,15Z)-Octadecatrienoic acid <=> 9(S)-HPOT. (9Z,12Z,15Z)-Octadecatrienoic acid + Oxygen <=> 9(S)-HPOT (R07864, EC 1.13.11.12). Catalysed by lipoxygenase: 110094199, 110094663, 110095381, 110106362, 110113631.
  9(S)-HPOT <=> 9,10-EOT. 9(S)-HPOT <=> 9,10-EOT + H2O (R07865, EC 4.2.1.92). Catalysed by hydroperoxide dehydratase: 110100164, 110103009, 110106376, 110108695.
  9(S)-HPOT <=> 3,6-Nonadienal + 9-Oxononanoic acid. 9(S)-HPOT <=> 9-Oxononanoic acid + 3,6-Nonadienal (R07868). Catalysed by hydroperoxide lyase: 110102813, 110112610.
  13(S)-HPOT <=> 3-Hexenal + 12-Oxo-9(Z)-dodecenoic acid. 13(S)-HPOT <=> 12-Oxo-9(Z)-dodecenoic acid + 3-Hexenal (R07870). Catalysed by hydroperoxide lyase: 110102813, 110112610.
  3-Hexenal <=> 3-Hexenol. 3-Hexenal + NADH + H+ <=> 3-Hexenol + NAD+ (R10783, EC 1.1.1.1). Catalysed by alcohol dehydrogenase class-P: 110095787, 110098298, 110098483, 110103190, 114578777.
  Mandelonitrile <=> Hydrogen cyanide. Mandelonitrile <=> Hydrogen cyanide + Benzaldehyde (R01767, EC 4.1.2.10). Catalysed by (R)-mandelonitrile lyase: 110096808.
  L-Cysteine + Hydrogen cyanide <=> 3-Cyano-L-alanine. L-Cysteine + Hydrogen cyanide <=> Hydrogen sulfide + 3-Cyano-L-alanine (R03524, EC 4.4.1.9). Catalysed by L-3-cyanoalanine synthase/ cysteine synthase: 110097663.
  3-Cyano-L-alanine <=> L-Aspartate. 3-Cyano-L-alanine + 2 H2O <=> L-Aspartate + Ammonia (R00486, EC 3.5.5.4). Catalysed by beta-cyano-L-alanine hydratase/nitrilase: 110107670.
  L-Aspartate <=> Oxaloacetate. L-Aspartate + 2-Oxoglutarate <=> Oxaloacetate + L-Glutamate (R00355, EC 2.6.1.1). Catalysed by aspartate aminotransferase, chloroplastic: 110105555; aspartate aminotransferase, cytoplasmic: 110109088; aspartate aminotransferase, mitochondrial: 110096935.
  Oxaloacetate <=> Phosphoenolpyruvate. ATP + Oxaloacetate <=> ADP + Phosphoenolpyruvate + CO2 (R00341, EC 4.1.1.49). Catalysed by phosphoenolpyruvate carboxykinase (ATP): 110097004, 110113201.
  Pyruvate <=> Phosphoenolpyruvate. ATP + Pyruvate <=> ADP + Phosphoenolpyruvate (R00200, EC 2.7.1.40). Catalysed by pyruvate kinase: 110092321, 110094639, 110095575, 110096390, 110098230, 110110029, 110110096, 110112059, 110113497, 110113902, 110115777, 110115975.
  Pyruvate <=> Acetyl-CoA. Pyruvate + CoA + NAD+ <=> Acetyl-CoA + CO2 + NADH + H+ (R00209, EC 1.2.1.104). Catalysed by pyruvate dehydrogenase E1 component subunit alpha: 110108967, 110113349; pyruvate dehydrogenase E1 component subunit beta: 110097501, 110103462, 110103488, 110105959; dihydrolipoyl dehydrogenase: 110095512, 110102387, 110102690; pyruvate dehydrogenase E2 component (dihydrolipoyllysine-residue acetyltransferase): 110092924, 110099718, 110104262, 110112368.
  Caffeate <=> Caffeoyl-CoA. ATP + Caffeate + CoA <=> AMP + Diphosphate + Caffeoyl-CoA (R01943, EC 6.2.1.12). Catalysed by 4-coumarate--CoA ligase: 110092440, 110096296, 110097226, 110098614, 110109032, 110109033, 110109932, 110110432, 110115146, 110116024, 110116261.
  Caffeate <=> Ferulate. S-Adenosyl-L-methionine + Caffeate <=> S-Adenosyl-L-homocysteine + Ferulate (R03366, EC 2.1.1.68). Catalysed by caffeic acid 3-O-methyltransferase / acetylserotonin O-methyltransferase / flavone 3'-O-methyltransferase: 110098174, 110100929, 110101663, 110101682, 110108293, 110108304.
  Ferulate <=> Feruloyl-CoA. ATP + Ferulate + CoA <=> AMP + Diphosphate + Feruloyl-CoA (R02194, EC 6.2.1.12). Catalysed by 4-coumarate--CoA ligase: 110092440, 110096296, 110097226, 110098614, 110109032, 110109033, 110109932, 110110432, 110115146, 110116024, 110116261.
  5-Hydroxyferuloyl-CoA <=> 5-Hydroxyconiferaldehyde. 5-Hydroxyferuloyl-CoA + NADPH + H+ <=> 5-Hydroxyconiferaldehyde + CoA + NADP+ (R06569, EC 1.2.1.44). Catalysed by cinnamoyl-CoA reductase: 110093087.
  5-Hydroxyconiferaldehyde <=> 5-Hydroxyconiferyl alcohol. 5-Hydroxyconiferaldehyde + NADPH + H+ <=> 5-Hydroxyconiferyl alcohol + NADP+ (R06570, EC 1.1.1.195). Catalysed by cinnamyl-alcohol dehydrogenase: 110098859, 110100949, 110103062, 110103063, 110116647.
  5-Hydroxyconiferyl alcohol <=> Sinapyl alcohol. 5-Hydroxyconiferyl alcohol + S-Adenosyl-L-methionine <=> Sinapyl alcohol + S-Adenosyl-L-homocysteine (R06577, EC 2.1.1.68). Catalysed by caffeic acid 3-O-methyltransferase / acetylserotonin O-methyltransferase / flavone 3'-O-methyltransferase: 110098174, 110100929, 110101663, 110101682, 110108293, 110108304.
  Sinapyl alcohol <=> Syringyl lignin (R03919, EC 1.11.1.7). Catalysed by peroxidase: 110091782, 110091820, 110093715, 110095024, 110095178, 110095520, 110096141, 110096773, 110096932, 110096933, 110097445, 110098653, 110099301, 110100128, 110100265, 110100325, 110100860, 110101959, 110102940, 110102942, 110102945, 110103015, 110105118, 110106136, 110106139, 110106141, 110107002, 110107330, 110107460, 110107902, 110108503, 110109321, 110109322, 110109763, 110110756, 110110760, 110110786, 110111165, 110112233, 110113061, 110113062, 110113195, 110113320, 110113340, 110113505, 110114611.
  5-Hydroxyferuloyl-CoA <=> Sinapoyl-CoA. 5-Hydroxyferuloyl-CoA + S-Adenosyl-L-methionine <=> Sinapoyl-CoA + S-Adenosyl-L-homocysteine (R06578, EC 2.1.1.104). Catalysed by caffeoyl-CoA O-methyltransferase: 110092466, 110092467, 110092470, 110092517, 110105160, 110113335, 110114871.
  Scopoletin <=> Scopolin. UDP-glucose + Scopoletin <=> UDP + Scopolin (R03594, EC 2.4.1.128). Catalysed by scopoletin glucosyltransferase: 110093536, 110095969, 110095970, 110095971, 110095972, 110095977, 110095978, 110095980, 110095982, 110095988, 110095989, 110095990, 110095991, 110095992, 110095994, 110097305, 110110044, 110111245, 110114957, 110114974.
  Ferulate <=> 5-Hydroxyferulic acid. Ferulate + NADPH + H+ + Oxygen <=> 5-Hydroxyferulic acid + NADP+ + H2O (R07440, EC 1.14.13.-). Catalysed by ferulate-5-hydroxylase: 110097166.
  5-Hydroxyferulic acid <=> Sinapate. S-Adenosyl-L-methionine + 5-Hydroxyferulic acid <=> S-Adenosyl-L-homocysteine + Sinapate (R02379, EC 2.1.1.68). Catalysed by caffeic acid 3-O-methyltransferase / acetylserotonin O-methyltransferase / flavone 3'-O-methyltransferase: 110098174, 110100929, 110101663, 110101682, 110108293, 110108304.
  Sinapate <=> Sinapoyl-CoA. ATP + Sinapate + CoA <=> AMP + Diphosphate + Sinapoyl-CoA (R02221, EC 6.2.1.12). Catalysed by 4-coumarate--CoA ligase: 110092440, 110096296, 110097226, 110098614, 110109032, 110109033, 110109932, 110110432, 110115146, 110116024, 110116261.
  5-Hydroxyferulic acid <=> 5-Hydroxyferuloyl-CoA. 5-Hydroxyferulic acid + CoA + ATP <=> 5-Hydroxyferuloyl-CoA + AMP + Diphosphate (R06583, EC 6.2.1.12). Catalysed by 4-coumarate--CoA ligase: 110092440, 110096296, 110097226, 110098614, 110109032, 110109033, 110109932, 110110432, 110115146, 110116024, 110116261.
  L-Tyrosine <=> 3,4-Dihydroxy-L-phenylalanine. Oxygen + 2 L-Tyrosine <=> 2 3,4-Dihydroxy-L-phenylalanine (R00031, EC 1.10.3.1). Catalysed by polyphenol oxidase: 110099290, 110103175, 110105187, 110105188, 110112782, 110116766.
  3,4-Dihydroxy-L-phenylalanine <=> Dopamine. 3,4-Dihydroxy-L-phenylalanine <=> Dopamine + CO2 (R02080, EC 4.1.1.28). Catalysed by aromatic-L-amino-acid/L-tryptophan decarboxylase: 110099016, 110112714, 110115752.
  Dopamine <=> 3,4-Dihydroxyphenylacetaldehyde. Dopamine + H2O + Oxygen <=> 3,4-Dihydroxyphenylacetaldehyde + Ammonia + Hydrogen peroxide (R04300, EC 1.4.3.21). Catalysed by primary-amine oxidase: 110092316, 110092739, 110094009, 110095915, 110097083, 110104565, 110109737, 110116664.
  L-Tyrosine <=> 3-(4-Hydroxyphenyl)pyruvate. L-Tyrosine + 2-Oxoglutarate <=> 3-(4-Hydroxyphenyl)pyruvate + L-Glutamate (R00734, EC 2.6.1.1, 2.6.1.5, 2.6.1.9). Catalysed by aspartate aminotransferase, chloroplastic: 110105555; tyrosine aminotransferase: 110097323, 110105401, 110109169; histidinol-phosphate aminotransferase: 110114440; aspartate aminotransferase, cytoplasmic: 110109088; aspartate aminotransferase, mitochondrial: 110096935; bifunctional aspartate aminotransferase and glutamate/aspartate-prephenate aminotransferase: 110116229.
  L-Tyrosine <=> Tyramine. L-Tyrosine <=> Tyramine + CO2 (R00736, EC 4.1.1.28). Catalysed by aromatic-L-amino-acid/L-tryptophan decarboxylase: 110099016, 110112714, 110115752.
  Caffeic aldehyde <=> Caffeoyl-CoA. Caffeic aldehyde + CoA + NADP+ <=> Caffeoyl-CoA + NADPH + H+ (R01941, EC 1.2.1.44). Catalysed by cinnamoyl-CoA reductase: 110093087.
  Caffeic aldehyde <=> Caffeyl alcohol. Caffeic aldehyde + NADPH + H+ <=> Caffeyl alcohol + NADP+ (R06571, EC 1.1.1.195). Catalysed by cinnamyl-alcohol dehydrogenase: 110098859, 110100949, 110103062, 110103063, 110116647.
  Caffeyl alcohol <=> Coniferyl alcohol. Caffeyl alcohol + S-Adenosyl-L-methionine <=> Coniferyl alcohol + S-Adenosyl-L-homocysteine (R06575, EC 2.1.1.68). Catalysed by caffeic acid 3-O-methyltransferase / acetylserotonin O-methyltransferase / flavone 3'-O-methyltransferase: 110098174, 110100929, 110101663, 110101682, 110108293, 110108304.
  Coniferyl alcohol <=> Guaiacyl lignin (R02596, EC 1.11.1.7). Catalysed by peroxidase: 110091782, 110091820, 110093715, 110095024, 110095178, 110095520, 110096141, 110096773, 110096932, 110096933, 110097445, 110098653, 110099301, 110100128, 110100265, 110100325, 110100860, 110101959, 110102940, 110102942, 110102945, 110103015, 110105118, 110106136, 110106139, 110106141, 110107002, 110107330, 110107460, 110107902, 110108503, 110109321, 110109322, 110109763, 110110756, 110110760, 110110786, 110111165, 110112233, 110113061, 110113062, 110113195, 110113320, 110113340, 110113505, 110114611.
  Coniferyl alcohol <=> 5-Hydroxyconiferyl alcohol. Coniferyl alcohol + NADPH + H+ + Oxygen <=> 5-Hydroxyconiferyl alcohol + NADP+ + H2O (R06573, EC 1.14.13.-). Catalysed by ferulate-5-hydroxylase: 110097166.
  Caffeic aldehyde <=> Coniferyl aldehyde. Caffeic aldehyde + S-Adenosyl-L-methionine <=> Coniferyl aldehyde + S-Adenosyl-L-homocysteine (R06574, EC 2.1.1.68). Catalysed by caffeic acid 3-O-methyltransferase / acetylserotonin O-methyltransferase / flavone 3'-O-methyltransferase: 110098174, 110100929, 110101663, 110101682, 110108293, 110108304.
  Coniferyl aldehyde <=> Ferulate. Coniferyl aldehyde + H2O + NAD+ <=> Ferulate + NADH + H+ (R05700, EC 1.2.1.68). Catalysed by coniferyl-aldehyde dehydrogenase: 110096705, 110102637, 110102649, 110102654, 110109700, 114578361.
  Coniferyl aldehyde <=> Ferulate. Coniferyl aldehyde + H2O + NADP+ <=> Ferulate + NADPH + H+ (R05701, EC 1.2.1.68). Catalysed by coniferyl-aldehyde dehydrogenase: 110096705, 110102637, 110102649, 110102654, 110109700, 114578361.
  4-Coumaryl alcohol <=> p-Hydroxyphenyl lignin (R04007, EC 1.11.1.7). Catalysed by peroxidase: 110091782, 110091820, 110093715, 110095024, 110095178, 110095520, 110096141, 110096773, 110096932, 110096933, 110097445, 110098653, 110099301, 110100128, 110100265, 110100325, 110100860, 110101959, 110102940, 110102942, 110102945, 110103015, 110105118, 110106136, 110106139, 110106141, 110107002, 110107330, 110107460, 110107902, 110108503, 110109321, 110109322, 110109763, 110110756, 110110760, 110110786, 110111165, 110112233, 110113061, 110113062, 110113195, 110113320, 110113340, 110113505, 110114611.
  5-O-Caffeoylshikimic acid <=> Caffeate. 5-O-Caffeoylshikimic acid + H2O <=> Caffeate + Shikimate (R10701, EC 3.1.1.-). Catalysed by caffeoylshikimate esterase: 110095163, 110097174, 110098237, 110100008, 110102215, 110111876.
  Sinapoyl aldehyde <=> Sinapoyl-CoA. Sinapoyl aldehyde + CoA + NADP+ <=> Sinapoyl-CoA + NADPH + H+ (R02220, EC 1.2.1.44). Catalysed by cinnamoyl-CoA reductase: 110093087.
  Sinapoyl aldehyde <=> Sinapate. Sinapoyl aldehyde + NAD+ + H2O <=> Sinapate + NADH + H+ (R07441, EC 1.2.1.68). Catalysed by coniferyl-aldehyde dehydrogenase: 110096705, 110102637, 110102649, 110102654, 110109700, 114578361.
  Sinapoyl aldehyde <=> Sinapate. Sinapoyl aldehyde + NADP+ + H2O <=> Sinapate + NADPH + H+ (R07442, EC 1.2.1.68). Catalysed by coniferyl-aldehyde dehydrogenase: 110096705, 110102637, 110102649, 110102654, 110109700, 114578361.
  Geranylgeranyl diphosphate <=> Phytyl diphosphate. Geranylgeranyl diphosphate + 3 H+ + 3 NADPH <=> Phytyl diphosphate + 3 NADP+ (R02063, EC 1.3.1.83). Catalysed by geranylgeranyl diphosphate/geranylgeranyl-bacteriochlorophyllide a reductase: 110107118, 110107874.
  Geranylgeranyl diphosphate <=> all-trans-Nonaprenyl diphosphate. Geranylgeranyl diphosphate + 5 Isopentenyl diphosphate <=> all-trans-Nonaprenyl diphosphate + 5 Diphosphate (R09251, EC 2.5.1.85). Catalysed by all-trans-nonaprenyl-diphosphate synthase: 110112294.
  ent-7alpha-Hydroxykaur-16-en-19-oic acid <=> 6beta,7beta-Dihydroxykaurenoic acid. ent-7alpha-Hydroxykaur-16-en-19-oic acid + [Reduced NADPH---hemoprotein reductase] + Oxygen <=> 6beta,7beta-Dihydroxykaurenoic acid + [Oxidized NADPH---hemoprotein reductase] + H2O (R06296, EC 1.14.14.107). Catalysed by ent-kaurenoic acid monooxygenase: 110094431.
  all-trans-Neurosporene <=> beta-Zeacarotene (R04801, EC 5.5.1.19). Catalysed by lycopene beta-cyclase: 110095206.
  Dimethylallyl diphosphate <=> tRNA containing 6-isopentenyladenosine. Dimethylallyl diphosphate + tRNA adenine <=> Diphosphate + tRNA containing 6-isopentenyladenosine (R01122, EC 2.5.1.75). Catalysed by tRNA dimethylallyltransferase: 110102506, 110105809.
  cis-Zeatin <=> O-beta-D-Glucopyranosyl-cis-zeatin. UDP-glucose + cis-Zeatin <=> UDP + O-beta-D-Glucopyranosyl-cis-zeatin (R07260, EC 2.4.1.215). Catalysed by cis-zeatin O-glucosyltransferase: 110092998, 110095859, 110101928, 110105063, 110105074, 110105081.
  Dimethylallyl diphosphate <=> N6-(delta2-Isopentenyl)-adenosine 5'-monophosphate. Dimethylallyl diphosphate + AMP <=> Diphosphate + N6-(delta2-Isopentenyl)-adenosine 5'-monophosphate (R04038, EC 2.5.1.27). Catalysed by adenylate dimethylallyltransferase (cytokinin synthase): 110093676, 110093677, 110111877, 110113791, 110116586.
  N6-(delta2-Isopentenyl)-adenosine 5'-monophosphate <=> trans-Zeatin riboside monophosphate. N6-(delta2-Isopentenyl)-adenosine 5'-monophosphate + [Reduced NADPH---hemoprotein reductase] + Oxygen <=> trans-Zeatin riboside monophosphate + [Oxidized NADPH---hemoprotein reductase] + H2O (R08055). Catalysed by cytokinin trans-hydroxylase: 110103028.

The pathway described above: Biosynthesis of secondary metabolites - Dendrobium catenatum
KEGG pathway dct01110
